One subsystem of AAA027F04_SEED_model (celawson87/reverseEcology), a genome-scale metabolic model of an organism or community that the file does not name: 11 reactions and 5 genes.
The model file names no subsystems; reactions are grouped by the subsystem or pathway that their identifiers have in BiGG, VMH, KEGG or MetaCyc, so a group may be only a fragment of its pathway.

1. Spermidine-ABC transport, EC 3.6.3.31
   ATP [cytosol_0] + H2O [cytosol_0] + Spermidine [extracellular_0] → H+ [cytosol_0] + Phosphate [cytosol_0] + Spermidine [cytosol_0] + ADP [cytosol_0]
   Genes: unknown gene and kb|g.261673.CDS.134 and unknown gene and kb|g.261673.CDS.133 and kb|g.261673.CDS.132 and unknown gene and (kb|g.261673.CDS.131 or kb|g.261673.CDS.165)

2. iron (II) transport via ABC system
   ATP [cytosol_0] + H2O [cytosol_0] + Fe2+ [extracellular_0] → H+ [cytosol_0] + Phosphate [cytosol_0] + Fe2+ [cytosol_0] + ADP [cytosol_0]
   Genes: unknown gene

3. chlorideion transport out via diffusion
   Cl- [extracellular_0] ⇌ Cl- [cytosol_0]
   Genes: unknown gene

4. sulfate transport in via proton symport, EC 2.A.53.-.-
   H+ [extracellular_0] + Sulfate [extracellular_0] ⇌ H+ [cytosol_0] + Sulfate [cytosol_0]
   Genes: unknown gene

5. Urea transport via facilitate diffusion
   Urea [extracellular_0] ⇌ Urea [cytosol_0]
   Genes: unknown gene

6. Putrescine-ABC transport, EC 3.6.3.31
   Putrescine [extracellular_0] + ATP [cytosol_0] + H2O [cytosol_0] → H+ [cytosol_0] + Putrescine [cytosol_0] + Phosphate [cytosol_0] + ADP [cytosol_0]
   Genes: unknown gene and kb|g.261673.CDS.134 and unknown gene and kb|g.261673.CDS.133 and kb|g.261673.CDS.132 and unknown gene and (kb|g.261673.CDS.131 or kb|g.261673.CDS.165)

7. magnesium transport via ABC system, EC 3.6.3.2, 7.2.2.m
   ATP [cytosol_0] + H2O [cytosol_0] + Mg [extracellular_0] → H+ [cytosol_0] + Phosphate [cytosol_0] + ADP [cytosol_0] + Mg [cytosol_0]
   Genes: unknown gene

8. Fe3+-ABC transport, EC 3.6.3.30, 7.2.2.e
   fe3 [extracellular_0] + ATP [cytosol_0] + H2O [cytosol_0] → fe3 [cytosol_0] + H+ [cytosol_0] + Phosphate [cytosol_0] + ADP [cytosol_0]
   Genes: unknown gene

9. H2Ot5
   H2O [cytosol_0] → H2O [extracellular_0]
   Genes: unknown gene

10. CO2 transport via diffusion
   CO2 [extracellular_0] ⇌ CO2 [cytosol_0]
   Genes: unknown gene

11. O2 transport via diffusion
   O2 [extracellular_0] ⇌ O2 [cytosol_0]
   Genes: unknown gene

Subsystem: Transport